Valine, leucine and isoleucine biosynthesis - Escherichia coli DH1
KEGG pathway edh00290
Organism: Escherichia coli DH1 (Prokaryotes > Bacteria > Enterobacteria > Escherichia)
The steps and any description are KEGG's general ones. This genome's genes are matched to them by orthology.
Class: Metabolism > Amino acid metabolism

Valine/isoleucine biosynthesis, pyruvate => valine / 2-oxobutanoate => isoleucine (module M00019, complete in this genome)
(1) Pyruvate => (S)-2-Acetolactate. (S)-2-Acetolactate + CO2 <=> 2 Pyruvate (R00226, EC 2.2.1.6). Catalysed by acetolactate synthase I/II/III large subunit: EcDH1_0032, EcDH1_3522; acetolactate synthase I/III small subunit: EcDH1_0033, EcDH1_3521; acetolactate synthase II small subunit: EcDH1_4207.
(2) (S)-2-Acetolactate <=> 3-Hydroxy-3-methyl-2-oxobutanoic acid (R05071, EC 1.1.1.86). Catalysed by ketol-acid reductoisomerase: EcDH1_4202.
(3) 3-Hydroxy-3-methyl-2-oxobutanoic acid <=> (R)-2,3-Dihydroxy-3-methylbutanoate. (R)-2,3-Dihydroxy-3-methylbutanoate + NADP+ <=> 3-Hydroxy-3-methyl-2-oxobutanoic acid + NADPH + H+ (R04440, EC 1.1.1.86). Catalysed by ketol-acid reductoisomerase: EcDH1_4202.
* Alternative to steps 2-3: (S)-2-Acetolactate => (R)-2,3-Dihydroxy-3-methylbutanoate. (R)-2,3-Dihydroxy-3-methylbutanoate + NADP+ <=> (S)-2-Acetolactate + NADPH + H+ (R04439, EC 1.1.1.86). Catalysed by ketol-acid reductoisomerase: EcDH1_4202.
(4) (R)-2,3-Dihydroxy-3-methylbutanoate => 3-Methyl-2-oxobutanoic acid. (R)-2,3-Dihydroxy-3-methylbutanoate <=> 3-Methyl-2-oxobutanoic acid + H2O (R04441, EC 4.2.1.9). Catalysed by dihydroxy-acid dehydratase: EcDH1_4205.
(5) 3-Methyl-2-oxobutanoic acid => L-Valine. L-Valine + 2-Oxoglutarate <=> 3-Methyl-2-oxobutanoic acid + L-Glutamate (R01214, EC 2.6.1.42). Catalysed by branched-chain amino acid aminotransferase: EcDH1_4206.
(6) New starting compound: 2-Oxobutanoate => (S)-2-Aceto-2-hydroxybutanoate. Pyruvate + 2-Oxobutanoate <=> (S)-2-Aceto-2-hydroxybutanoate + CO2 (R08648, EC 2.2.1.6). Catalysed by acetolactate synthase I/II/III large subunit: EcDH1_0032, EcDH1_3522; acetolactate synthase I/III small subunit: EcDH1_0033, EcDH1_3521; acetolactate synthase II small subunit: EcDH1_4207.
(7) (S)-2-Aceto-2-hydroxybutanoate <=> (R)-3-Hydroxy-3-methyl-2-oxopentanoate (R05069, EC 1.1.1.86). Catalysed by ketol-acid reductoisomerase: EcDH1_4202.
(8) (R)-3-Hydroxy-3-methyl-2-oxopentanoate <=> (R)-2,3-Dihydroxy-3-methylpentanoate. (R)-2,3-Dihydroxy-3-methylpentanoate + NADP+ <=> (R)-3-Hydroxy-3-methyl-2-oxopentanoate + NADPH + H+ (R05068, EC 1.1.1.86). Catalysed by ketol-acid reductoisomerase: EcDH1_4202.
(9) (R)-2,3-Dihydroxy-3-methylpentanoate => (S)-3-Methyl-2-oxopentanoic acid. (R)-2,3-Dihydroxy-3-methylpentanoate <=> (S)-3-Methyl-2-oxopentanoic acid + H2O (R05070, EC 4.2.1.9). Catalysed by dihydroxy-acid dehydratase: EcDH1_4205.
(10) (S)-3-Methyl-2-oxopentanoic acid => L-Isoleucine. L-Isoleucine + 2-Oxoglutarate <=> (S)-3-Methyl-2-oxopentanoic acid + L-Glutamate (R02199, EC 2.6.1.42). Catalysed by branched-chain amino acid aminotransferase: EcDH1_4206.

Leucine biosynthesis, 2-oxoisovalerate => 2-oxoisocaproate (module M00432, complete in this genome)
(1) 3-Methyl-2-oxobutanoic acid + Acetyl-CoA => alpha-Isopropylmalate. alpha-Isopropylmalate + CoA <=> Acetyl-CoA + 3-Methyl-2-oxobutanoic acid + H2O (R01213, EC 2.3.3.13). Catalysed by 2-isopropylmalate synthase: EcDH1_3524.
(2) alpha-Isopropylmalate <=> (2R,3S)-3-Isopropylmalate. alpha-Isopropylmalate <=> 2-Isopropylmaleate + H2O (R03968, EC 4.2.1.33). Catalysed by 3-isopropylmalate/(R)-2-methylmalate dehydratase large subunit: EcDH1_3526; 3-isopropylmalate/(R)-2-methylmalate dehydratase small subunit: EcDH1_3527. Then: (2R,3S)-3-Isopropylmalate <=> 2-Isopropylmaleate + H2O (R04001, EC 4.2.1.33). Catalysed by 3-isopropylmalate/(R)-2-methylmalate dehydratase large subunit: EcDH1_3526; 3-isopropylmalate/(R)-2-methylmalate dehydratase small subunit: EcDH1_3527.
(3) (2R,3S)-3-Isopropylmalate => 4-Methyl-2-oxopentanoate. (2R,3S)-3-Isopropylmalate + NAD+ <=> (2S)-2-Isopropyl-3-oxosuccinate + NADH + H+ (R04426, EC 1.1.1.85). Catalysed by 3-isopropylmalate dehydrogenase: EcDH1_3525. Then: 4-Methyl-2-oxopentanoate + CO2 <=> (2S)-2-Isopropyl-3-oxosuccinate (R01652). Non-enzymatic.

Isoleucine biosynthesis, pyruvate => 2-oxobutanoate (module M00535, partly present)
(1) Pyruvate => (R)-2-Methylmalate. Reaction R07399. No gene is listed for this step.
(2) (R)-2-Methylmalate => 2-Methylmaleate. (R)-2-Methylmalate <=> 2-Methylmaleate + H2O (R03896, EC 4.2.1.35). Catalysed by 3-isopropylmalate/(R)-2-methylmalate dehydratase large subunit: EcDH1_3526; 3-isopropylmalate/(R)-2-methylmalate dehydratase small subunit: EcDH1_3527.
(3) 2-Methylmaleate => D-erythro-3-Methylmalate. 2-Methylmaleate + H2O <=> D-erythro-3-Methylmalate (R03898, EC 4.2.1.35). Catalysed by 3-isopropylmalate/(R)-2-methylmalate dehydratase large subunit: EcDH1_3526; 3-isopropylmalate/(R)-2-methylmalate dehydratase small subunit: EcDH1_3527.
(4) D-erythro-3-Methylmalate => 2-Oxobutanoate. 2-Oxobutanoate + CO2 + NADH + H+ <=> D-erythro-3-Methylmalate + NAD+ (R00994, EC 1.1.1.85). Catalysed by 3-isopropylmalate dehydrogenase: EcDH1_3525.

Further reactions
* L-Threonine => 2-Oxobutanoate. L-Threonine <=> 2-Oxobutanoate + Ammonia (R00996, EC 4.3.1.19). Catalysed by threonine dehydratase: EcDH1_4204, EcDH1_0586.
* 3-Methyl-2-oxobutanoic acid <=> L-Valine. L-Valine + Pyruvate <=> 3-Methyl-2-oxobutanoic acid + L-Alanine (R01215, EC 2.6.1.66). Catalysed by valine--pyruvate aminotransferase: EcDH1_0138; alanine-synthesizing transaminase: EcDH1_1366.
* L-Leucine <=> 4-Methyl-2-oxopentanoate. L-Leucine + 2-Oxoglutarate <=> 4-Methyl-2-oxopentanoate + L-Glutamate (R01090, EC 2.6.1.42). Catalysed by branched-chain amino acid aminotransferase: EcDH1_4206.

Modules complete in this genome
* Valine/isoleucine biosynthesis, pyruvate => valine / 2-oxobutanoate => isoleucine (M00019)
* Isoleucine biosynthesis, threonine => 2-oxobutanoate => isoleucine (M00570)
* Leucine biosynthesis, 2-oxoisovalerate => 2-oxoisocaproate (M00432)
